Nucleotide metabolism - Aliiphycobium algicola
KEGG pathway aalc01232
Organism: Aliiphycobium algicola (Prokaryotes > Bacteria > Alphaproteobacteria > Aliiphycobium)
Genes are placed on KEGG's reference pathway by orthology. The organism may not use every step.
Only part of this genome's gene assignments is listed here.
Class: Pathway map

[Pyrimidine ribonucleotide biosynthesis, UMP => UDP/UTP,CDP/CTP (module M00052, partly present)]
Step 1: UMP <=> UDP. Reaction R00158.
Step 2: UDP <=> UTP. ATP + UDP <=> ADP + UTP (R00156, EC 2.7.4.6). Catalysed by nucleoside-diphosphate kinase: ndk (U5922_005010).
Step 3: UTP => CTP. ATP + UTP + Ammonia <=> ADP + Orthophosphate + CTP (R00571, EC 6.3.4.2). Catalysed by CTP synthase: U5922_004360. Alternatively: ATP + UTP + L-Glutamine + H2O <=> ADP + Orthophosphate + CTP + L-Glutamate (R00573, EC 6.3.4.2). Catalysed by CTP synthase: U5922_004360.
Step 4: CTP <=> CDP. ATP + CDP <=> ADP + CTP (R00570, EC 2.7.4.6). Catalysed by nucleoside-diphosphate kinase: ndk.

[Deoxyribonucleotide biosynthesis, ADP/GDP/CDP/UDP => dATP/dGTP/dCTP/dUTP (module M00053, partly present)]
Step 1: ADP => dADP. Reaction R02017.
Step 2: dADP <=> dATP. ATP + dADP <=> ADP + dATP (R01137, EC 2.7.4.6). Catalysed by nucleoside-diphosphate kinase: ndk.
Step 3: New starting compound: GDP => dGDP. Reaction R02019.
Step 4: dGDP <=> dGTP. ATP + dGDP <=> ADP + dGTP (R01857, EC 2.7.4.6). Catalysed by nucleoside-diphosphate kinase: ndk.
Step 5: New starting compound: CDP => dCDP. Reaction R02024.
Step 6: dCDP <=> dCTP. ATP + dCDP <=> ADP + dCTP (R02326, EC 2.7.4.6). Catalysed by nucleoside-diphosphate kinase: ndk.
Step 7: New starting compound: UDP <=> dUDP. Reaction R02018.
Step 8: dUDP <=> dUTP. ATP + dUDP <=> ADP + dUTP (R02331, EC 2.7.4.6). Catalysed by nucleoside-diphosphate kinase: ndk.

[Pyrimidine deoxyribonucleotide biosynthesis, UDP => dTTP (module M00938, partly present)]
Step 1: UDP <=> dUDP. Reaction R02018.
Step 2: dUDP <=> dUTP. Reaction R02331 (ndk), as in step 8 of module M00053.
Step 3: dUTP => dUMP. Reaction R02100.
Step 4: dUMP => dTMP. 5,10-Methylenetetrahydrofolate + dUMP + NADPH + H+ <=> Tetrahydrofolate + dTMP + NADP+ (R06613, EC 2.1.1.148). Catalysed by thymidylate synthase (FAD): thyX (U5922_004100).
Step 5: dTMP => dTDP. ATP + dTMP <=> ADP + dTDP (R02094, EC 2.7.4.9). Catalysed by dTMP kinase: tmk (U5922_001150).
Step 6: dTDP <=> dTTP. ATP + dTDP <=> ADP + dTTP (R02093, EC 2.7.4.6). Catalysed by nucleoside-diphosphate kinase: ndk.

[Guanine ribonucleotide biosynthesis, IMP => GDP,GTP (module M00050, partly present)]
Step 1: IMP => Xanthosine 5'-phosphate. Reaction R01130.
Step 2: Xanthosine 5'-phosphate => GMP. ATP + Xanthosine 5'-phosphate + Ammonia <=> AMP + Diphosphate + GMP (R01230, EC 6.3.5.2). Catalysed by GMP synthase (glutamine-hydrolysing): guaA (U5922_006690). Alternatively: ATP + Xanthosine 5'-phosphate + L-Glutamine + H2O <=> AMP + Diphosphate + GMP + L-Glutamate (R01231, EC 6.3.5.2). Catalysed by GMP synthase (glutamine-hydrolysing): guaA.
Step 3: GMP <=> GDP. Reaction R00332.
Step 4: GDP <=> GTP. ATP + GDP <=> ADP + GTP (R00330, EC 2.7.4.6). Catalysed by nucleoside-diphosphate kinase: ndk.

[Adenine ribonucleotide biosynthesis, IMP => ADP,ATP (module M00049, partly present)]
Step 1: IMP => N6-(1,2-Dicarboxyethyl)-AMP. Reaction R01135.
Step 2: N6-(1,2-Dicarboxyethyl)-AMP => AMP. N6-(1,2-Dicarboxyethyl)-AMP <=> Fumarate + AMP (R01083, EC 4.3.2.2). Catalysed by adenylosuccinate lyase: purB (U5922_008315).
Step 3: AMP <=> ADP. Reaction R00127 or R00333.
Step 4: ADP <=> ATP. ATP + NDP <=> ADP + Nucleoside triphosphate (R00331, EC 2.7.4.6). Catalysed by nucleoside-diphosphate kinase: ndk.

[Further reactions]
  Hypoxanthine => IMP. IMP + Diphosphate <=> Hypoxanthine + 5-Phospho-alpha-D-ribose 1-diphosphate (R01132, EC 2.4.2.8). Catalysed by hypoxanthine phosphoribosyltransferase: hpt (U5922_006635).
  Guanine => GMP. GMP + Diphosphate <=> Guanine + 5-Phospho-alpha-D-ribose 1-diphosphate (R01229, EC 2.4.2.22, 2.4.2.8). Catalysed by hypoxanthine phosphoribosyltransferase: hpt; xanthine phosphoribosyltransferase: gpt (U5922_006905).
  dUMP => dUDP. ATP + dUMP <=> ADP + dUDP (R02098, EC 2.7.4.9). Catalysed by dTMP kinase: tmk.
  dTTP => dTMP. dTTP + H2O <=> dTMP + Diphosphate (R11323, EC 3.6.1.9). Catalysed by nucleoside triphosphate diphosphatase: mazG (U5922_004875).
  Xanthine => Xanthosine 5'-phosphate. Xanthosine 5'-phosphate + Diphosphate <=> Xanthine + 5-Phospho-alpha-D-ribose 1-diphosphate (R02142, EC 2.4.2.22, 2.4.2.8). Catalysed by hypoxanthine phosphoribosyltransferase: hpt; xanthine phosphoribosyltransferase: gpt.
  ATP => AMP. ATP + H2O <=> AMP + Diphosphate (R00087, EC 3.6.1.9). Catalysed by nucleoside triphosphate diphosphatase: mazG.
  GTP => GMP. GTP + H2O <=> GMP + Diphosphate (R00426, EC 3.6.1.9). Catalysed by nucleoside triphosphate diphosphatase: mazG.
  UTP => UMP. UTP + H2O <=> UMP + Diphosphate (R00662, EC 3.6.1.9). Catalysed by nucleoside triphosphate diphosphatase: mazG.
  CTP => CMP. CTP + H2O <=> CMP + Diphosphate (R00515, EC 3.6.1.9). Catalysed by nucleoside triphosphate diphosphatase: mazG.
  dIDP <=> dITP. ATP + dIDP <=> ADP + dITP (R03530, EC 2.7.4.6). Catalysed by nucleoside-diphosphate kinase: ndk.
  IDP <=> ITP. ATP + IDP <=> ADP + ITP (R00722, EC 2.7.4.6). Catalysed by nucleoside-diphosphate kinase: ndk.
